One subsystem of AGORA2 Escherichia coli E110019, a genome-scale metabolic model of Escherichia coli E110019, version 2.01: 27 reactions and 34 genes.

1. 4-amino-4-deoxychorismate synthase, EC 2.6.1.85
   chorismate + L-glutamine → 4-amino-4-deoxychorismate + L-glutamate  (cytosol)
   Genes: ECE110019_RS09890 or ECE110019_RS16370 or ECE110019_RS23860 or WP_000102292.1

2. 4-aminobenzoate synthase, EC 4.1.3.38
   4-amino-4-deoxychorismate → 4-Aminobenzoate + H+ + Pyruvate  (cytosol)
   Genes: ECE110019_RS27425 or WP_000478706.1

3. dihydropteroate synthase, EC 2.5.1.15
   2-Amino-4-hydroxy-6-hydroxymethyl-7,8-dihydropteridine + 4-Aminobenzoate → Dihydropteroate + H2O  (cytosol)
   Genes: (WP_000764731.1 or ECE110019_RS01855) or WP_000445231.1

4. dihydrofolate synthase, EC 6.3.2.12
   ATP + Dihydropteroate + L-glutamate → ADP + 7,8-Dihydrofolate + H+ + phosphate  (cytosol)
   Genes: ECE110019_RS07305 and ECE110019_RS07305

5. dihydrofolate reductase, EC 1.5.1.3
   7,8-Dihydrofolate + NADP+ ⇌ Folate + NADPH  (cytosol)
   Genes: ECE110019_RS17935 or (WP_000624375.1 or ECE110019_RS22090)

6. Dihydrofolate Reductase, EC 1.5.1.3
   7,8-Dihydrofolate + H+ + NADPH ⇌ NADP+ + 5,6,7,8-Tetrahydrofolate  (cytosol)
   Genes: ECE110019_RS17935 or (WP_000624375.1 or ECE110019_RS22090)

7. 5-Formyltetrahydrofolate:L-glutamate N-formiminotransferase
   5-formyltetrahydrofolate(2-) + L-glutamate ⇌ H+ + N-Formyl-L-glutamate + 5,6,7,8-Tetrahydrofolate  (cytosol)
   Genes: ECE110019_RS25410 or WP_000004434.1

8. TetrahydrofolateL-glutamate gamma-ligase (ADP-forming), EC 6.3.2.17
   ATP + L-glutamate + 5,6,7,8-Tetrahydrofolate → ADP + H+ + phosphate + Tetrahydrofolyl-[Glu](2)  (cytosol)
   Genes: ECE110019_RS07305 and ECE110019_RS07305

9. Glutamate formiminotransferase (EC 2.1.2.5) @ Glutamate formyltransferase
   5-Formiminotetrahydrofolate + L-glutamate ⇌ N-Formimidoyl-L-glutamate + H+ + 5,6,7,8-Tetrahydrofolate  (cytosol)
   Genes: WP_000004434.1 or ECE110019_RS25410

10. Glycine Cleavage System, EC 2.1.2.10
   Glycine + NAD+ + 5,6,7,8-Tetrahydrofolate → CO2 + 5,10-Methylenetetrahydrofolate + NADH + Ammonium  (cytosol)
   Genes: ECE110019_RS07980 or WP_001028616.1 or WP_000173474.1

11. methylenetetrahydrofolate reductase NADPH2, EC 1.5.1.20
   5-Methyltetrahydrofolate + NADP+ ⇌ 2 H+ + 5,10-Methylenetetrahydrofolate + NADPH  (cytosol)
   Genes: WP_000007523.1 or ECE110019_RS06460

12. Methylenetetrahydrofolate Dehydrogenase (NADP), EC 1.5.1.5
   5,10-Methylenetetrahydrofolate + NADP+ ⇌ 5,10-Methenyltetrahydrofolate + NADPH  (cytosol)
   Genes: ECE110019_RS04255 and ECE110019_RS04255

13. aminomethyltransferase
   5-formyltetrahydrofolate(2-) + H+ ⇌ H2O + 5,10-Methenyltetrahydrofolate  (cytosol)
   Genes: WP_001028616.1 or ECE110019_RS07980 or WP_000173474.1

14. Methenyltetrahydrofolate Cyclohydrolase, EC 3.5.4.9
   H2O + 5,10-Methenyltetrahydrofolate ⇌ 10-Formyltetrahydrofolate + H+  (cytosol)
   Genes: ECE110019_RS04255 and ECE110019_RS04255

15. Folylpolyglutamate Synthetase (10Fthf), EC 6.3.2.17
   10-Formyltetrahydrofolate + ATP + 4 L-glutamate → 10-formyltetrahydrofolate-[Glu](5) + ADP + 3 H2O + H+ + phosphate  (cytosol)
   Genes: ECE110019_RS07305 and ECE110019_RS07305

16. formyltetrahydrofolate deformylase, EC 3.5.1.10
   10-Formyltetrahydrofolate + H2O → Formate + H+ + 5,6,7,8-Tetrahydrofolate  (cytosol)
   Genes: ECE110019_RS16530 or WP_000555849.1

17. rxn03005
   N2-Formyl-N1-(5-phospho-D-ribosyl)glycinamide + 2 H+ + 5,6,7,8-Tetrahydrofolate ⇌ N1-(5-Phospho-D-ribosyl)glycinamide + H2O + 5,10-Methenyltetrahydrofolate  (cytosol)
   Genes: WP_000173474.1 or ECE110019_RS07980 or WP_001028616.1

18. dihydropteroate synthase, EC 2.5.1.15
   2-Amino-4-hydroxy-6-hydroxymethyl-7,8-dihydropteridine diphosphate + 4-Aminobenzoate → Dihydropteroate + Diphosphate  (cytosol)
   Genes: (ECE110019_RS01855 or WP_000764731.1) or WP_000445231.1

19. alkaline phosphatase (Dihydroneopterin), EC 3.1.3.1
   7,8-dihydroneopterin 3-triphosphate(4-) + 3 H2O → Dihydroneopterin + 2 H+ + 3 phosphate  (cytosol)
   Genes: WP_000814399.1 or ECE110019_RS09335

20. dihydroneopterin aldolase, EC 4.1.2.25
   Dihydroneopterin → 2-Amino-4-hydroxy-6-hydroxymethyl-7,8-dihydropteridine + glycolaldehyde  (cytosol)
   Genes: ECE110019_RS02480 or WP_071524591.1

21. 2-amino-4-hydroxy-6-hydroxymethyldihydropteridine diphosphokinase, EC 2.7.6.3
   2-Amino-4-hydroxy-6-hydroxymethyl-7,8-dihydropteridine + ATP → 2-Amino-4-hydroxy-6-hydroxymethyl-7,8-dihydropteridine diphosphate + AMP + H+  (cytosol)
   Genes: ECE110019_RS03410

22. Meso-diaminopimelate D-dehydrogenase, EC 1.4.1.16
   meso-2,6-Diaminoheptanedioate + H2O + NADP+ ⇌ H+ + L-2-Amino-6-oxopimelate + NADPH + Ammonium  (cytosol)
   Genes: WP_000373045.1

23. 5-Formethyltetrahydrofolate Cyclo-Ligase, EC 6.3.3.2
   5-formyltetrahydrofolate(2-) + ATP → ADP + 5,10-Methenyltetrahydrofolate + phosphate  (cytosol)
   Genes: WP_000192748.1 or ECE110019_RS03315

24. GTP 7, 8-8, 9-Dihydrolase, EC 3.5.4.16
   GTP + H2O → Formamidopyrimidine nucleoside triphosphate  (cytosol)
   Genes: ECE110019_RS22695 or (ECE110019_RS11980 or WP_024184425.1)

25. Formamidopyrimidine Nucleoside Triphosphate 7, 8-8, 9-Dihydrolase, EC 3.5.4.16
   Formamidopyrimidine nucleoside triphosphate + H2O → 2,5-Diaminopyrimidine nucleoside triphosphate + Formate + H+  (cytosol)
   Genes: ECE110019_RS22695 or (WP_024184425.1 or ECE110019_RS11980)

26. GTP 7, 8-8, 9-Dihydrolase, EC 3.5.4.16
   2,5-Diaminopyrimidine nucleoside triphosphate → 2,5-Diamino-6-(5-triphosphoryl-3,4-trihydroxy-2-oxopentyl)- amino-4-oxopyrimidine  (cytosol)
   Genes: ECE110019_RS22695 or (WP_024184425.1 or ECE110019_RS11980)

27. 2-Amino-4-Hydroxy-6- (Erythro-1, 2, 3-Trihydroxypropyl) Dihydropteridine Triphosphate 7, 8-8, 9-Dihydrolase, EC 3.5.4.16
   7,8-dihydroneopterin 3-triphosphate(4-) + H2O → 2,5-Diamino-6-(5-triphosphoryl-3,4-trihydroxy-2-oxopentyl)- amino-4-oxopyrimidine  (cytosol)
   Genes: ECE110019_RS22695 or (ECE110019_RS11980 or WP_024184425.1)

Genes: ECE110019_RS25410, WP_000004434.1, ECE110019_RS27425, WP_000478706.1, ECE110019_RS09890, ECE110019_RS16370, ECE110019_RS23860, WP_000102292.1, WP_000814399.1, ECE110019_RS09335, WP_000373045.1, ECE110019_RS17935, WP_000624375.1, ECE110019_RS22090, ECE110019_RS07305, ECE110019_RS02480, WP_071524591.1, WP_000764731.1, ECE110019_RS01855, WP_000445231.1, WP_001028616.1, ECE110019_RS07980, WP_000173474.1, WP_000192748.1, ECE110019_RS03315, ECE110019_RS16530, WP_000555849.1, ECE110019_RS03410, WP_000007523.1, ECE110019_RS06460, ECE110019_RS04255, ECE110019_RS22695, ECE110019_RS11980, WP_024184425.1

Subsystem: Folate metabolism